Glutathione metabolism in Jonquetella anthropi E3_33 E1
Subsystem of 645512.3 (emmamglass/ProbioticsAndWomensHealth), a genome-scale metabolic model of Jonquetella anthropi E3_33 E1. It holds 5 reactions and 3 genes.
The model file names no subsystems; reactions are grouped by the subsystem or pathway that their identifiers have in BiGG, VMH, KEGG or MetaCyc, so a group may be only a fragment of its pathway.
Identifiers like pft:JBW_01056 are KEGG genes, often of other species, which seem to stand in for this genome's matching genes.

1. (5-Glutamyl)-peptide:amino-acid 5-glutamyltransferase (rxn11997_c), EC 2.3.2.2
   R-S-Glutathione + H2O <=> R-S-Cysteinylglycine + L-Glutamate  (cytosol)
   Genes: pft:JBW_01056 or aco:Amico_1696

2. Glutathione Gamma-Glutamylaminopeptidase (rxn33431_c), EC 2.3.2.2, 3.4.19.13
   H2O + GSH <=> L-Glutamate + Cys-Gly  (cytosol)
   Genes: pft:JBW_01056 or aco:Amico_1696

3. Glutathione:L-Amino-Acid 5-Glutamyltransferase (rxn05952_c), EC 2.3.2.2
   L-Amino acid + GSH <=> (5-L-Glutamyl)-L-amino acid + Cys-Gly  (cytosol)
   Genes: pft:JBW_01056 or aco:Amico_1696

4. L-cysteinylglycine dipeptidase (rxn32991_c), EC 3.4.11.1, 3.4.11.2, 3.4.11.23
   H2O + Cys-Gly <=> Glycine + L-Cysteine  (cytosol)
   Genes: aco:Amico_1649

5. Cytosol Aminopeptidase (rxn31689_c), EC 3.4.11.1, 3.4.11.2, 3.4.11.23
   H2O + R-S-Cysteinylglycine <=> R-S-Alanine + Glycine  (cytosol)
   Genes: aco:Amico_1649